Reactions with no subsystem in Methanosphaera stadtmanae (strain ATCC 43021 / DSM 3091 / JCM 11832 / MCB-3) (part 2 of 2)
Subsystem of Path2Models BMID000000141268, a genome-scale metabolic model of Methanosphaera stadtmanae (strain ATCC 43021 / DSM 3091 / JCM 11832 / MCB-3). It holds 234 reactions and 220 genes.

reaction | equation | compartment | EC | gene rule | PMID
MNXR24112_i | H(+) + pyruvate + a [pyruvate dehydrogenase E2 protein] N6-lipoyl-L-lysine <=> CO(2) + a [pyruvate dehydrogenase E2 protein] N6-S-acetyldihydrolipoyl-L-lysine | intracellular | 1.2.4.1 | - | -
MNXR62612_i | Thiamine diphosphate + a [pyruvate dehydrogenase E2 protein] N6-S-acetyldihydrolipoyl-L-lysine <=> a [pyruvate dehydrogenase E2 protein] N6-lipoyl-L-lysine + 2-Hydroxyethyl-ThPP | intracellular | - | - | -
2-Acetolactate pyruvate-lyase (carboxylating) | pyruvate + 2-Hydroxyethyl-ThPP <=> H(+) + 2-acetyllactate + Thiamine diphosphate | intracellular | 2.2.1.6 | ilvN [Msp_0025] or MSP_RS00130 [Msp_0026] or ilvN [Msp_0028] or ilvB [Msp_0029] or MSP_RS03040 [Msp_0605] | -
3-(indol-3-yl)pyruvate:ferredoxin oxidoreductase (decarboxylating,CoA-indole-acetylating) | CO(2) + reduced ferredoxin + indol-3-ylacetyl-CoA(4-) <=> CoA + oxidized ferredoxin + 3-(indol-3-yl)pyruvate | intracellular | 1.2.7.8 | MetaCyc_GJEZ_1042_MONOMER or MetaCyc_GJEZ_1043_MONOMER | -
MNXR62135_i | selenophosphate + O-phospho-L-seryl-tRNA(Sec) <=> diphosphate(3-) + H2O + L-selenocysteinyl-tRNA(Sec) | intracellular | 2.9.1.2 | - | -
MNXR63392_i | Dimethylallyl diphosphate + 3-methyl-1-(2,4,6-trihydroxyphenyl)butan-1-one <=> H(+) + 4-prenylphlorisovalerophenone + diphosphate(3-) | intracellular | 2.5.1.- | MetaCyc_GJEZ_634_MONOMER | -
MNXR63391_i | diphosphate(3-) + diprenylphlorisovalerophenone <=> 4-prenylphlorisovalerophenone + Dimethylallyl diphosphate | intracellular | 2.5.1.- | MetaCyc_GJEZ_634_MONOMER | -
MNXR63394_i | diphosphate(3-) + diprenylphlorisobutyrophenone <=> 4-prenylphlorisobutyrophenone + Dimethylallyl diphosphate | intracellular | 2.5.1.- | MetaCyc_GJEZ_634_MONOMER | -
MNXR20824_i | H2O + GTP <=> H(+) + diphosphate(3-) + 7,8-dihydro-D-neopterin 2',3'-cyclic phosphate(1-) + formate | intracellular | 3.5.4.n2 | MetaCyc_GJEZ_294_MONOMER | -
MNXR22084_i | H2O + 7,8-dihydro-D-neopterin 2',3'-cyclic phosphate(1-) <=> H(+) + 7,8-dihydroneopterin 2'-phosphate | intracellular | - | MetaCyc_GJEZ_1165_MONOMER | -
MNXR22085_i | phosphate + 7,8-dihydroneopterin <=> 7,8-dihydroneopterin 2'-phosphate + H2O | intracellular | 3.6.1.- | - | -
MNXR1579_i | H2O + 7,8-dihydro-D-neopterin 2',3'-cyclic phosphate(1-) <=> H(+) + 7,8-dihydroneopterin 3'-phosphate(2-) | intracellular | - | MetaCyc_GJEZ_1165_MONOMER | -
GTP 7,8-8,9-dihydrolase | H2O + GTP <=> H(+) + formate + 7,8-dihydroneopterin 3'-triphosphate(4-) | intracellular | 3.5.4.16 | MetaCyc_GJEZ_294_MONOMER | -
Deoxynucleoside triphosphate:DNA deoxynucleotidyltransferase | 2'-deoxyribonucleoside triphosphate + DNA <=> diphosphate(3-) + DNA | intracellular | 2.7.7.31, 2.7.7.49, 2.7.7.7 | MetaCyc_GJEZ_255_MONOMER or MetaCyc_GJEZ_1509_MONOMER or MetaCyc_GJEZ_1587_MONOMER | -
MNXR61655_i | H2O + a RNA-DNA hybrid <=> DNA + a nucleoside monophosphate | intracellular | 3.1.26.4 | MetaCyc_GJEZ_551_MONOMER or MetaCyc_GJEZ_1397_MONOMER | -
MNXR61738_i | DNA + an alkylated nucleobase <=> an alkylated DNA + H2O | intracellular | 3.2.2.21 | MetaCyc_GJEZ_34_MONOMER | -
MNXR61646_i | H2O + DNA <=> a double stranded DNA with 5'-terminal phosphate | intracellular | 3.1.21.4, 3.1.21.5 | MetaCyc_GJEZ_473_MONOMER or MetaCyc_GJEZ_144_MONOMER | -
MNXR14612_i | diphosphate(3-) + RNA <=> RNA + ribonucleoside triphosphate | intracellular | 2.7.7.48, 2.7.7.6 | MetaCyc_GJEZ_1254_MONOMER or MetaCyc_GJEZ_624_MONOMER or MetaCyc_GJEZ_863_MONOMER or MetaCyc_GJEZ_864_MONOMER or MetaCyc_GJEZ_868_MONOMER or MetaCyc_GJEZ_1242_MONOMER or MetaCyc_GJEZ_1373_MONOMER or MetaCyc_GJEZ_1374_MONOMER or MetaCyc_GJEZ_1375_MONOMER or MetaCyc_GJEZ_1376_MONOMER or MetaCyc_GJEZ_1377_MONOMER or MetaCyc_GJEZ_1536_MONOMER or MetaCyc_GJEZ_1538_MONOMER | -
ATP:nucleoside-diphosphate phosphotransferase | H(+) + ATP + ribonucleoside diphosphate <=> ribonucleoside triphosphate + ADP | intracellular | 2.7.4.6 | MetaCyc_GJEZ_630_MONOMER | -
MNXR20784_i | H(+) + canavaninosuccinate + diphosphate(3-) + AMP <=> O-ureidohomoserine + ATP + L-aspartate(1-) | intracellular | 6.3.4.5 | MetaCyc_GJEZ_1460_MONOMER | -
diphosphate phosphohydrolase | H(+) + 2 phosphate <=> diphosphate(3-) + H2O | intracellular | 3.6.1.1 | MetaCyc_GJEZ_625_MONOMER | -
MNXR61937_i | diphosphate(3-) + AMP + deoxyribonucleotide <=> deoxyribonucleotide + ATP + (deoxynucleotides)(m) | intracellular | 6.5.1.1 | MetaCyc_GJEZ_258_MONOMER | -
MNXR24844_i | ATP + a tRNA precursor + 2 CTP(3-) <=> 3 diphosphate(3-) + a tRNA containing a 3' CCA end | intracellular | 2.7.7.72 | MetaCyc_GJEZ_86_MONOMER | -
MNXR55148_i | H(+) + ATP + coenzyme gamma-F420-2(4-) <=> H(+) + diphosphate(3-) + coenzyme F390 (adenosine) | intracellular | - | MetaCyc_GJEZ_1009_MONOMER or MetaCyc_GJEZ_1040_MONOMER | -
MNXR55353_i | diphosphate(3-) + (Z)-15-tetracosenoyl-CoA + AMP <=> CoA + ATP + nervonate | intracellular | 6.2.1.3 | MetaCyc_GJEZ_266_MONOMER or MetaCyc_GJEZ_447_MONOMER or MetaCyc_GJEZ_919_MONOMER | -
RXN66-484 | pristanate + CoA + ATP <=> pristanoyl-CoA + diphosphate(3-) + AMP | intracellular | - | MetaCyc_GJEZ_266_MONOMER or MetaCyc_GJEZ_447_MONOMER or MetaCyc_GJEZ_919_MONOMER | -
RXN66-480 | phytenate: C20H37O2 + ATP + CoA <=> phytenoyl-CoA: C41H68N7O17P3S + AMP + diphosphate(3-) | intracellular | - | MetaCyc_GJEZ_266_MONOMER or MetaCyc_GJEZ_447_MONOMER or MetaCyc_GJEZ_919_MONOMER | -
MNXR64149_i | diphosphate(3-) + AMP + a straight chain 2,3,4-saturated fatty acyl CoA <=> CoA + ATP + a straight chain 2,3,4-saturated fatty acid | intracellular | 6.2.1.- | MetaCyc_GJEZ_266_MONOMER or MetaCyc_GJEZ_447_MONOMER or MetaCyc_GJEZ_919_MONOMER | -
MNXR1994_i | caprate + CoA + ATP <=> diphosphate(3-) + AMP + decanoyl-CoA | intracellular | 6.2.1.3 | MetaCyc_GJEZ_266_MONOMER or MetaCyc_GJEZ_447_MONOMER or MetaCyc_GJEZ_919_MONOMER | -
MNXR2010_i | diphosphate(3-) + AMP + oleoyl-CoA(4-) <=> CoA + ATP + oleate | intracellular | 6.2.1.3 | MetaCyc_GJEZ_266_MONOMER or MetaCyc_GJEZ_447_MONOMER or MetaCyc_GJEZ_919_MONOMER | -
MNXR22988_i | diphosphate(3-) + AMP + acyl-CoA <=> CoA + ATP + oleate | intracellular | 6.2.1.3 | MetaCyc_GJEZ_266_MONOMER or MetaCyc_GJEZ_447_MONOMER or MetaCyc_GJEZ_919_MONOMER | -
MNXR62726_i | diphosphate(3-) + AMP + eicosapentaenoyl-CoA <=> CoA + all-cis-5,8,11,14,17-icosapentaenoate + ATP | intracellular | 6.2.1.3 | MetaCyc_GJEZ_266_MONOMER or MetaCyc_GJEZ_447_MONOMER or MetaCyc_GJEZ_919_MONOMER | -
MNXR62670_i | 2 H(+) + 3-oxocholest-4-en-26-oate + CoA + ATP <=> diphosphate(3-) + AMP + 3-oxocholest-4-en-26-oyl-CoA | intracellular | 6.2.1.3 | MetaCyc_GJEZ_266_MONOMER or MetaCyc_GJEZ_447_MONOMER or MetaCyc_GJEZ_919_MONOMER | -
MNXR55347_i | diphosphate(3-) + AMP + α-linolenoyl-CoA <=> CoA + ATP + alpha-linolenate | intracellular | 6.2.1.3 | MetaCyc_GJEZ_266_MONOMER or MetaCyc_GJEZ_447_MONOMER or MetaCyc_GJEZ_919_MONOMER | -
MNXR22341_i | diphosphate(3-) + AMP + 3-[(3aS,4S,7aS)-7a-methyl-1,5-dioxo-octahydro-1H-inden-4-yl]propanoyl-CoA <=> CoA + ATP + 9,17-dioxo-1,2,3,4,10,19-hexanorandrostan-5-oate | intracellular | 6.2.1.3 | MetaCyc_GJEZ_266_MONOMER or MetaCyc_GJEZ_447_MONOMER or MetaCyc_GJEZ_919_MONOMER | -
MNXR64141_i | diphosphate(3-) + AMP + a 3-methyl-branched 2,3,4-saturated fatty acyl-CoA <=> CoA + ATP + a 3-methyl-branched 2,3,4-saturated fatty acid | intracellular | 6.2.1.- | MetaCyc_GJEZ_266_MONOMER or MetaCyc_GJEZ_447_MONOMER or MetaCyc_GJEZ_919_MONOMER | -
MNXR2015_i | diphosphate(3-) + AMP + linoleoyl-CoA(4-) <=> CoA + linoleate + ATP | intracellular | 6.2.1.3 | MetaCyc_GJEZ_266_MONOMER or MetaCyc_GJEZ_447_MONOMER or MetaCyc_GJEZ_919_MONOMER | -
RXN66-483 | a 2-methyl branched 2,3,4-saturated fatty acid: + CoA + ATP <=> a 2-methyl branched 2,3,4-saturated fatty acyl-CoA: + diphosphate(3-) + AMP | intracellular | - | MetaCyc_GJEZ_266_MONOMER or MetaCyc_GJEZ_447_MONOMER or MetaCyc_GJEZ_919_MONOMER | -
MNXR2041_i | diphosphate(3-) + AMP + octanoyl-CoA(4-) <=> CoA + ATP + octanoate | intracellular | 6.2.1.2, 6.2.1.3 | MetaCyc_GJEZ_266_MONOMER or MetaCyc_GJEZ_447_MONOMER or MetaCyc_GJEZ_919_MONOMER | -
MNXR61858_i | diphosphate(3-) + AMP + a 2,3,4-saturated fatty acyl CoA <=> CoA + ATP + a 2,3,4-saturated fatty acid | intracellular | 6.2.1.3 | MetaCyc_GJEZ_266_MONOMER or MetaCyc_GJEZ_447_MONOMER or MetaCyc_GJEZ_919_MONOMER | -
MNXR64146_i | diphosphate(3-) + AMP + a (R)-2-hydroxy straight chain 2,3,4-saturated fatty acyl CoA <=> CoA + ATP + a (R)-2-hydroxy straight chain 2,3,4-saturated fatty acid | intracellular | 6.2.1.- | - | -
MNXR5047_i | H2O + thiamine(1+) monophosphate(2-) <=> thiamine(1+) + phosphate | intracellular | 3.1.3.2 | MetaCyc_GJEZ_20_MONOMER | -
MNXR22348_i | NADH(2-) + H2O <=> (6S)-6beta-hydroxy-1,4,5,6-tetrahydronicotinamide adenine dinucleotide | intracellular | - | - | -
MNXR22349_i | NADH(2-) + H2O <=> (6R)-6beta-hydroxy-1,4,5,6-tetrahydronicotinamide adenine dinucleotide | intracellular | - | - | -
MNXR62045_i | 5 H(+) + NADH(2-) + L-glutamine residue <=> 4 H(+) + an ubiquinol + NAD(+) | intracellular | 1.6.5.3 | MetaCyc_GJEZ_1453_MONOMER | -
MNXR63948_i | (S)-dihydroorotate + L-glutamine residue <=> an ubiquinol + orotate | intracellular | 1.3.5.2, 1.3.99.11 | MetaCyc_GJEZ_1423_MONOMER | -
MNXR64189_i | succinate(2-) + L-glutamine residue <=> an ubiquinol + fumarate(2-) | intracellular | 1.3.5.1 | MetaCyc_GJEZ_180_MONOMER | -
MNXR22505_i | L-canavanine + fumarate(2-) <=> canavaninosuccinate | intracellular | 4.3.2.1 | MetaCyc_GJEZ_618_MONOMER | -
MNXR52112_i | succinate(2-) + a menaquinone <=> a menaquinol + fumarate(2-) | intracellular | 1.3.5.4 | MetaCyc_GJEZ_180_MONOMER | -
MNXR23378_i | H(+) + NADH(2-) + a [glycine-cleavage complex H protein] N6-lipoyl-L-lysine <=> a [glycine-cleavage complex H protein] N6-dihydrolipoyl-L-lysine + NAD(+) | intracellular | 1.8.1.4 | MetaCyc_GJEZ_1077_MONOMER | -
MNXR61473_i | H(+) + NADH(2-) + a [lipoyl-carrier protein] N6-lipoyl-L-lysine <=> a [lipoyl-carrier protein] N6-dihydrolipoyl-L-lysine + NAD(+) | intracellular | 1.8.1.4 | MetaCyc_GJEZ_1077_MONOMER | -
MNXR22917_i | H(+) + NADH(2-) + a [2-oxoglutarate dehydrogenase E2 protein] N6-lipoyl-L-lysine <=> a [2-oxoglutarate dehydrogenase E2 protein] N6-dihydrolipoyl-L-lysine + NAD(+) | intracellular | 1.8.1.4 | - | -
MNXR1241_i | H(+) + H2O + sulfoethylcysteine <=> H(+) + NH4(+) + pyruvate + coenzyme M | intracellular | - | - | -
Coenzyme B:coenzyme M:methanophenazine oxidoreductase | coenzyme M + Coenzyme B <=> CoM-S-S-CoB(4-) | intracellular | 1.8.98.1 | hdrB [Msp_0126] or hdrB [Msp_1013] or MSP_RS00620 [Msp_0125] or hdrC [Msp_1014] or MSP_RS00630 [Msp_0127] or MSP_RS07340 [Msp_1476] | -
MNXR8196_i | methanophenazine + coenzyme M + coenzyme B(3-) <=> CoM-S-S-CoB(4-) + dihydromethanophenazine | intracellular | 1.8.98.1 | MetaCyc_GJEZ_125_MONOMER or MetaCyc_GJEZ_126_MONOMER or MetaCyc_GJEZ_127_MONOMER or MetaCyc_GJEZ_1013_MONOMER or MetaCyc_GJEZ_1014_MONOMER or MetaCyc_GJEZ_1477_MONOMER | -
MNXR23058_i | methanophenazine + a reduced cofactor F420 <=> dihydromethanophenazine + an oxidized factor F420 | intracellular | - | MetaCyc_GJEZ_1445_MONOMER | -
hydrogen:2-(2,3-dihydropentaprenyloxy)phenazine oxidoreductase | methanophenazine + H2 <=> dihydromethanophenazine | intracellular | 1.12.2.-, 1.12.98.3 | - | -
MNXR20547_i | 5-methyl-5,6,7,8-tetrahydromethanopterin + an oxidized factor F420 <=> a reduced cofactor F420 + 5,10-methylenetetrahydromethanopterin(3-) | intracellular | 1.5.99.11 | MetaCyc_GJEZ_1128_MONOMER | -
MNXR19297_i | H(+) + an oxidized factor F420 + 5,10-methylenetetrahydromethanopterin(3-) <=> a reduced cofactor F420 + 5,10-(methanylylidene)tetrahydromethanopterin(2-) | intracellular | 1.5.99.9 | MetaCyc_GJEZ_163_MONOMER | -
MNXR3450_i | methyl-CoM(1-) + coenzyme B(3-) <=> CoM-S-S-CoB(4-) + methane | intracellular | 2.8.4.1 | MetaCyc_GJEZ_393_MONOMER or MetaCyc_GJEZ_318_MONOMER or MetaCyc_GJEZ_319_MONOMER or MetaCyc_GJEZ_320_MONOMER | -
MNXR22557_i | pyruvate + hydroxylamine <=> H2O + pyruvate oxime | intracellular | - | - | -
MNXR64187_i | ADP + phosphate + succinyl-CoA <=> CoA + succinate(2-) + ATP | intracellular | 6.2.1.5 | MetaCyc_GJEZ_583_MONOMER | -
(R)-2-hydroxybutane-1,2,4-tricarboxylate hydro-lyase [(1R,2S)-1-hydroxybutane-1,2,4-tricarboxylate-forming] | (1R,2S)-homoisocitrate <=> (2R)-homocitrate | intracellular | 4.2.1.114 | hacA [Msp_1100] | -
3-isopropylmalate dehydratase | (2S)-2-isopropylmalate(2-) <=> (2R,3S)-3-isopropylmalate(2-) | intracellular | 4.2.1.33 | hacA [Msp_1486] or hacB [Msp_0374] or MSP_RS07395 [Msp_1485] or MetaCyc_GJEZ_374_MONOMER or MetaCyc_GJEZ_1100_MONOMER or MetaCyc_GJEZ_1487_MONOMER or MetaCyc_GJEZ_1488_MONOMER | -
R09093 | (6R)-5,10-methylenetetrahydrofolate + H2O <=> formaldehyde + (6S)-5,6,7,8-tetrahydrofolate | intracellular | - | - | -
MNXR20792_i | (S)-4,5-dihydroxypentane-2,3-dione <=> (2S,4S)-2-methyl-2,4-dihydroxydihydrofuran-3-one | intracellular | - | - | -
MNXR20794_i | H2O + (2S,4S)-2-methyl-2,4-dihydroxydihydrofuran-3-one <=> (2S,4S)-2-methyl-2,3,3,4-tetrahydroxytetrahydrofuran | intracellular | - | - | -
MNXR62621_i | H(+) + Fe(2+) + hydrogen peroxide <=> Fe(3+) + H2O + hydroxyl | intracellular | - | - | -
MNXR62372_i | H(+) + 8-oxo-dGTP <=> dGTP(3-) + hydroxyl | intracellular | - | - | -
MNXR62371_i | H(+) + 8-oxo-GTP <=> GTP + hydroxyl | intracellular | - | - | -
MNXR62124_i | (S)-4,5-dihydroxypentane-2,3-dione <=> (2R,4S)-2-methyl-2,4-dihydroxydihydrofuran-3-one | intracellular | - | - | -
MNXR62125_i | H2O + (2R,4S)-2-methyl-2,4-dihydroxydihydrofuran-3-one <=> (2R,4S)-2-methyltetrahydrofuran-2,3,3,4-tetrol | intracellular | - | - | -
MNXR63002_i | 2-Hydroxy-2,4-pentadienoate <=> (3Z)-2-oxopent-3-enoate | intracellular | - | - | -
MNXR37313_i | beta-D-glucose 1-phosphate(2-) <=> alpha-D-glucose 1-phosphate(2-) | intracellular | - | - | -
MNXR63326_i | H2O + 1D-myo-inositol (2) monophosphate <=> myo-inositol + phosphate | intracellular | - | - | -
MNXR37344_i | H2O + myo-inositol monophosphate <=> myo-inositol + phosphate | intracellular | 3.1.3.25 | MetaCyc_GJEZ_1330_MONOMER | -
MNXR58022_i | H2O + 1D-myo-inositol 6-phosphate(2-) <=> myo-inositol + phosphate | intracellular | 3.1.3.25 | - | -
MNXR62244_i | myo-inositol + phosphate <=> 1D-myo-inositol (5)-monophosphate + H2O | intracellular | 3.1.3.25 | - | -
MNXR62134_i | ATP + L-seryl-tRNA(Sec) <=> ADP + O-phospho-L-seryl-tRNA(Sec) | intracellular | 2.7.1.164 | - | -
MNXR38070_i | H2O + 3-β-hydroxyandrost-5-en-17-one 3-sulfate <=> 3 H(+) + dehydroepiandrosterone + sulfate | intracellular | 3.1.6.2 | MetaCyc_GJEZ_612_MONOMER | -
aryl-sulfate sulfohydrolase | H(+) + phenol + sulfate <=> aryl sulfate + H2O | intracellular | 3.1.6.1 | MetaCyc_GJEZ_612_MONOMER | -
MNXR21947_i | 7-cyano-7-deazaguanine + guanine at position 15 of an archaeal tRNA <=> preQ0 at position 15 of an archaeal tRNA + guanine | intracellular | 2.4.2.- | MetaCyc_GJEZ_520_MONOMER | -
MNXR22554_i | H(+) + urea + L-canaline <=> L-canavanine + H2O | intracellular | 3.5.3.1 | MetaCyc_GJEZ_415_MONOMER | -
MNXR24194_i | a DNA segment <=> a DNA segment in reverse orientation | intracellular | 5.99.1.- | MetaCyc_GJEZ_201_MONOMER | -
MNXR61838_i | ATP + double-stranded DNA <=> a negatively supercoiled DNA + ADP + phosphate | intracellular | 5.99.1.3 | MetaCyc_GJEZ_1340_MONOMER or MetaCyc_GJEZ_1341_MONOMER | -
MNXR24308_i | a tRNA precursor with a 5' extension <=> a single-stranded RNA + an uncharged tRNA | intracellular | 3.1.26.5 | MetaCyc_GJEZ_592_MONOMER or MetaCyc_GJEZ_900_MONOMER or MetaCyc_GJEZ_1245_MONOMER or MetaCyc_GJEZ_1246_MONOMER | -
MNXR19665_i | a tRNA precursor with a 5' extension and a short 3' extension <=> a single-stranded RNA + a tRNA precursor with a short 3' extension | intracellular | 3.1.26.5 | MetaCyc_GJEZ_592_MONOMER or MetaCyc_GJEZ_900_MONOMER or MetaCyc_GJEZ_1245_MONOMER or MetaCyc_GJEZ_1246_MONOMER | -
MNXR62606_i | H2O + Asn-tRNA(Asn) <=> 2 H(+) + L-asparagine zwitterion + tRNA(Asn) | intracellular | 3.1.1.29 | MetaCyc_GJEZ_1156_MONOMER | -
MNXR61873_i | H2O + N-substituted aminoacyl-tRNA <=> an N-substituted amino acid + polynucleotide | intracellular | 3.1.1.29 | MetaCyc_GJEZ_1156_MONOMER | -
MNXR36926_i | L-proline + an L-amino acid <=> a dipeptide with proline at carboxy terminal + H2O | intracellular | 3.4.13.9 | MetaCyc_GJEZ_1153_MONOMER | -
MNXR56429_i | H(+) + serine zwitterion + phosphate <=> H(+) + O-phosphonatooxyserine(2-) + H2O | intracellular | 3.1.3.3 | MetaCyc_GJEZ_1096_MONOMER | -
MNXR19648_i | an AP(apurinic or apyrimidinic) site created by glycosylic bond cleavage <=> AP site removed from DNA | intracellular | 3.1.21.2 | MetaCyc_GJEZ_992_MONOMER | -
MNXR54908_i | H(+) + (S)-lactate + GTP <=> H(+) + (2S)-2-phospholactate + GDP(2-) | intracellular | - | - | -
MNXR61799_i | a prolipoprotein + H2O <=> a cleaved lipoprotein signal peptide + lipoprotein | intracellular | 3.4.23.36 | MetaCyc_GJEZ_1578_MONOMER | -
MNXR9190_i | a tRNA pseudouridine55 <=> a tRNA uridine55 | intracellular | 5.4.99.25 | MetaCyc_GJEZ_1544_MONOMER | -
MNXR57105_i | H(+) + alpha-D-hexose 1-phosphate(2-) + ribonucleoside diphosphate <=> a nucleotide diphosphate-aldose + phosphate | intracellular | 2.7.7.37 | MetaCyc_GJEZ_1511_MONOMER | -
MNXR63330_i | H(+) + UDP + beta-L-arabinose 1-phosphate(2-) <=> UDP-L-arabinose(2-) + phosphate | intracellular | 2.7.7.37 | MetaCyc_GJEZ_1511_MONOMER | -
MNXR24206_i | an insertion sequence element IS30 <=> an insertion sequence IS30 with integrated transposon | intracellular | 2.7.7.- | MetaCyc_GJEZ_1479_MONOMER | -
MNXR19655_i | DNA combined with exogenous DNA to form a recombinational junction <=> resolution of recombinational junction formation of two intact strands | intracellular | 3.1.22.4 | MetaCyc_GJEZ_1420_MONOMER | -
MNXR24138_i | a DNA containing a apyrimidinic site <=> a damaged DNA pyrimidine | intracellular | 4.2.99.18 | MetaCyc_GJEZ_497_MONOMER | -
MNXR20028_i | a 3'-terminal unsaturated sugar + a 5'-phosphopolynucleotide <=> a DNA containing abasic site | intracellular | 4.2.99.18 | MetaCyc_GJEZ_497_MONOMER | -
MNXR61653_i | H2O + a tRNA precursor <=> mature tRNA + a single-stranded oligoribonucleotide | intracellular | 3.1.26.11 | MetaCyc_GJEZ_411_MONOMER | -
MNXR63873_i | single-stranded DNA <=> a short RNA Segment | intracellular | 2.7.7.- | MetaCyc_GJEZ_84_MONOMER or MetaCyc_GJEZ_85_MONOMER or MetaCyc_GJEZ_1357_MONOMER | -
MNXR48354_i | a tRNA pseudouridine38-40 <=> a tRNA uridine38-40 | intracellular | 5.4.99.12 | MetaCyc_GJEZ_388_MONOMER | -
MNXR26369_i | H(+) + UDP-N-acetylmuramoyl-L-alanyl-gamma-D-glutamyl-L-lysyl-D-alanyl-D-alanine(3-) + ADP + phosphate <=> ATP + D-alanyl-D-alanine + UDP-N-acetylmuramoyl-L-alanyl-D-gamma-glutamyl-L-lysine(3-) | intracellular | 6.3.2.10 | MetaCyc_GJEZ_1332_MONOMER | -
MNXR49336_i | peptidylproline (ω = 180) <=> peptidylproline (ω = 0) | intracellular | 5.2.1.8 | MetaCyc_GJEZ_35_MONOMER or MetaCyc_GJEZ_325_MONOMER | -
MNXR63871_i | ADP + single-stranded DNA + phosphate <=> a supercoiled duplex DNA + ATP | intracellular | - | MetaCyc_GJEZ_5_MONOMER or MetaCyc_GJEZ_100_MONOMER or MetaCyc_GJEZ_128_MONOMER or MetaCyc_GJEZ_367_MONOMER or MetaCyc_GJEZ_422_MONOMER or MetaCyc_GJEZ_767_MONOMER or MetaCyc_GJEZ_929_MONOMER or MetaCyc_GJEZ_943_MONOMER or MetaCyc_GJEZ_1178_MONOMER or MetaCyc_GJEZ_1228_MONOMER | -
MNXR61645_i | double-stranded DNA <=> a 5' phosphodinucleotide + a 5'-phosphooligonucleotide | intracellular | 3.1.21.1 | MetaCyc_GJEZ_1183_MONOMER | -
MNXR21891_i | H2O + ADP ribose 1'',2''-cyclic phosphate <=> H(+) + ADP-D-ribose 1''-phosphate(4-) | intracellular | 3.1.4.- | - | -
MNXR9408_i | H2O + ADP-D-ribose 1''-phosphate(4-) <=> ADP-D-ribose + phosphate | intracellular | 3.1.3.84 | - | -
MNXR21687_i | 5'-deoxy-5'-fluoroadenosine + phosphate <=> 5-fluoro-5-deoxy-D-ribose-1-phosphate + adenine | intracellular | 2.4.2.1 | MetaCyc_GJEZ_642_MONOMER | -
ATP:3'-dephospho-CoA 5-triphosphoribosyltransferase | adenine + 2'-(5''-triphosphoribosyl)-3'-dephospho-CoA <=> ATP + 3'-dephospho-CoA(2-) | intracellular | 2.7.8.25 | MetaCyc_GJEZ_428_MONOMER | -
MNXR21667_i | 5'-chloro-5'-deoxyadenosine + phosphate <=> 5-chloro-5-deoxyribose 1-phosphate + adenine | intracellular | 2.4.2.1 | MetaCyc_GJEZ_642_MONOMER | -
MNXR37677_i | purine ribonucleoside + arsenate(2-) <=> ribose-1-arsenate + purine nucleobase | intracellular | 2.4.2.1 | MetaCyc_GJEZ_642_MONOMER | -
RXN-14029 | a purine 2'-deoxyribonucleoside: + phosphate <=> purine nucleobase + 2-deoxy-alpha-D-ribose 1-phosphate(2-) | intracellular | - | MetaCyc_GJEZ_642_MONOMER | -
MNXR37237_i | purine ribonucleoside + phosphate <=> alpha-D-ribose 1-phosphate(2-) + purine nucleobase | intracellular | 2.4.2.1 | MetaCyc_GJEZ_642_MONOMER | -
MNXR20180_i | crotonoyl-CoA(4-) + a reduced electron-transfer flavoprotein <=> an oxidized electron-transfer flavoprotein + butanoyl-CoA | intracellular | 1.3.8.1 | - | -
MNXR61487_i | a DNA containing 6-O-methylguanine + peptidyl-cysteine <=> DNA (without 6-O-methylguanine) + a protein-S-methyl-L-cysteine | intracellular | 2.1.1.63 | MetaCyc_GJEZ_1501_MONOMER | -
ATP:protein phosphotransferase | ATP + protein polypeptide chain <=> a phosphoprotein + ADP | intracellular | 2.7.1.13, 2.7.11.1, 2.7.11.10, 2.7.11.11, 2.7.11.12, 2.7.11.13, 2.7.11.17, 2.7.11.21, 2.7.11.22, 2.7.11.24, 2.7.11.25, 2.7.11.30, 2.7.11.8, 2.7.11.9, 2.7.12.1, 2.7.12.2 | MetaCyc_GJEZ_1283_MONOMER or MetaCyc_GJEZ_1338_MONOMER | -
MNXR63987_i | H2O + dADP + an oxidized NrdH glutaredoxin-like protein <=> ADP + a reduced NrdH glutaredoxin-like protein | intracellular | 1.17.4.- | - | -
MNXR24365_i | H2O + dATP + an oxidized flavodoxin <=> ATP + a reduced flavodoxin | intracellular | - | - | -
rubredoxin:superoxide oxidoreductase | 2 H(+) + superoxide + a reduced rubredoxin <=> hydrogen peroxide + an oxidized rubredoxin | intracellular | 1.15.1.2 | MetaCyc_GJEZ_788_MONOMER | -
BIOMASS_REACTION | glycine + L-tyrosine zwitterion + L-aspartate(1-) + L-lysinium(1+) + L-threonine zwitterion + L-isoleucine zwitterion + L-leucine zwitterion + L-valine zwitterion + L-argininium(1+) + L-asparagine zwitterion + glutamate(1-) + L-glutamine zwitterion + L-proline + L-histidine zwitterion + L-alanine zwitterion + L-serine + L-cysteine zwitterion + L-methionine zwitterion + L-phenylalanine + L-tryptophan zwitterion + AMP + GMP(3-) + CMP + UMP(2-) + dAMP + dGMP(2-) + dCMP(2-) + dTMP + glycogen + ATP => ADP + phosphate + biomass | biomass | - | - | -
MNXR20651_i | ATP + long chain polyphosphate <=> long chain polyphosphate + ADP | intracellular | 2.7.4.1 | MetaCyc_GJEZ_720_MONOMER | -